One subsystem of blankName (saracardoso/Metabolic_Models), a genome-scale metabolic model of Homo sapiens: 4 reactions and 3 genes.

1. MAR01533, EC 1.3.1.72
   5alpha-cholesta-7,24-dien-3beta-ol + H+ + NADPH → lathosterol + NADP+  (cytosol)
   Genes: DHCR24
   Evidence: PMID 7946524

2. MAR01557, EC 1.14.21.6
   H+ + lathosterol + NADH + O2 → 2 H2O + NAD+ + provitamin D3  (cytosol)
   Genes: SC5D
   Evidence: PMID 11731337, 7946524

3. MAR01565, EC 1.3.1.21
   H+ + NADPH + provitamin D3 → cholesterol + NADP+  (cytosol)
   Genes: DHCR7
   Evidence: PMID 15670717, 7946524, 9465114

4. MAR01558, EC 1.14.21.6
   H+ + lathosterol + NADPH + O2 → 2 H2O + NADP+ + provitamin D3  (cytosol)
   Genes: SC5D
   Evidence: PMID 11731337, 7946524

Genes: DHCR24, SC5D, DHCR7

Subsystem: Cholesterol biosynthesis 2